One subsystem of Escherichia fergusonii ATCC 35469 (cgj-tang/MAMBO_MCMC_run), a genome-scale metabolic model of Escherichia fergusonii ATCC 35469: 7 reactions and 21 genes.
The model file names no subsystems; reactions are grouped by the subsystem or pathway that their identifiers have in BiGG, VMH, KEGG or MetaCyc, so a group may be only a fragment of its pathway.

- ADP [cytosol] + 4 H+ [extracellular] + phosphate [cytosol] → ATP [cytosol] + H2O [cytosol] + 3 H+ [cytosol]. ATP synthase (four protons for one ATP) (EC 3.6.3.14), encoded by 585054.5.peg.3876 [g249] and 585054.5.peg.3877 [g250] and 585054.5.peg.3878 [g251] and 585054.5.peg.3879 [g252] and 585054.5.peg.3880 [g253] and 585054.5.peg.3881 [g254] and 585054.5.peg.3882 [g255] and 585054.5.peg.3883 [g256].
- 4 H+ [cytosol] + Menaquinol 8 [cytosol] + 0.5 O2 [cytosol] → H2O [cytosol] + 4 H+ [extracellular] + Menaquinone 8 [cytosol]. Cytochrome oxidase, proton pump (Menaquinol) (EC 1.10.3.12), encoded by 585054.5.peg.2498 [g282] and 585054.5.peg.2499 [g283] and 585054.5.peg.2500 [g284] and 585054.5.peg.2501 [g285].
- 2 Fe2+ + H+ + NAD+ ⇌ 2 Fe3+ + NADH in the cytosol. Fe2 NAD oxidoreductase, encoded by g.2499.peg.4293 [g463].
- Reduced ferredoxin + NADP+ ⇌ Oxidized ferredoxin + H+ + NADPH in the cytosol. ferredoxin oxidoreductase (EC 1.18.1.2), encoded by g.2499.peg.2970 [g484].
- Reduced ferredoxin → Oxidized ferredoxin + Hydrogen in the cytosol. hydrogen:ferredoxin oxidoreductase (EC 1.12.7.2), no gene assigned.
- Menaquinol 8 [cytosol] + Nitrate [extracellular] → H2O [extracellular] + Menaquinone 8 [cytosol] + Nitrite [extracellular]. Respiratory nitrate reductase, periplasmic (Menaquinol) (EC 1.9.6.1), encoded by 585054.5.peg.2208 [g811] and 585054.5.peg.2209 [g812] and 585054.5.peg.2210 [g813] and 585054.5.peg.2211 [g814] and 585054.5.peg.2212 [g815] and 585054.5.peg.2213 [g816] and 585054.5.peg.2214 [g817].
- Nitrate [extracellular] + Ubiquinol-8 [cytosol] → H2O [extracellular] + Nitrite [extracellular] + Ubiquinone-8 [cytosol]. Respiratory nitrate reductase, periplasmic (Ubiquinol) (EC 1.9.6.1), encoded by 585054.5.peg.2208 [g811] and 585054.5.peg.2209 [g812] and 585054.5.peg.2210 [g813] and 585054.5.peg.2211 [g814] and 585054.5.peg.2212 [g815] and 585054.5.peg.2213 [g816] and 585054.5.peg.2214 [g817].

Subsystem: Respiration